One subsystem of S76_minglc_871_04-11-2021 (andreas-wagner-uzh/community-assembly-2022), a genome-scale metabolic model of an organism or community that the file does not name: 775 reactions (part 3 of 3).
The model file names no subsystems; reactions are grouped by the subsystem or pathway that their identifiers have in BiGG, VMH, KEGG or MetaCyc, so a group may be only a fragment of its pathway.

reaction | equation | compartment | EC | gene rule | PMID
ijo1366_T_ECOLI_1445_5DGLCNt2rpp | H+ [periplasm] + 5dglcn [periplasm] ⇌ H+ [cytosol] + 5dglcn [cytosol] | several | - | - | -
ijo1366_T_ECOLI_1952_METSOX2tex | metsox-R-L [extracellular space] ⇌ metsox-R-L [periplasm] | several | - | - | -
T_ECOLI_1589_METSOX2abcpp | H2O [cytosol] + ATP [cytosol] + metsox-R-L [periplasm] → ADP [cytosol] + Phosphate [cytosol] + H+ [cytosol] + metsox-R-L [cytosol] | several | - | - | -
L-methionine R-oxide transport via ABC system (periplasm) | H2O [cytosol] + ATP [cytosol] + metsox-R-L [periplasm] → ADP [cytosol] + Phosphate [cytosol] + H+ [cytosol] + L-methionine-R-sulfoxide; C15998 [cytosol] | several | - | - | -
ijo1366_T_ECOLI_2057_UDPGtex | udpg [extracellular space] ⇌ udpg [periplasm] | several | - | - | -
ijo1366_T_ECOLI_1832_GTHRDtex | gthrd [extracellular space] ⇌ gthrd [periplasm] | several | - | - | -
ijo1366_T_ECOLI_1571_GTHRDabcpp | H2O [cytosol] + ATP [cytosol] + gthrd [periplasm] → ADP [cytosol] + Phosphate [cytosol] + GSH [cytosol] + H+ [cytosol] | several | - | - | -
ijo1366_T_ECOLI_1570_GTHRDabc2pp | H2O [cytosol] + ATP [cytosol] + GSH [cytosol] → ADP [cytosol] + Phosphate [cytosol] + gthrd [periplasm] + H+ [cytosol] | several | - | - | -
ijo1366_T_ECOLI_1941_MALTTRtexi | malttr [extracellular space] → malttr [periplasm] | several | - | - | -
ijo1366_T_ECOLI_1585_MALTTRabcpp | H2O [cytosol] + ATP [cytosol] + malttr [periplasm] → ADP [cytosol] + Phosphate [cytosol] + H+ [cytosol] + malttr [cytosol] | several | - | - | -
T_ECOLI_282_DM_AACALD | aacald [cytosol] → aacald [extracellular space] | several | - | - | -
ijo1366_T_ECOLI_1490_ALLtex | all-D [extracellular space] ⇌ all-D [periplasm] | several | - | - | -
ijo1366_T_ECOLI_1491_ALLabcpp | H2O [cytosol] + ATP [cytosol] + all-D [periplasm] → ADP [cytosol] + Phosphate [cytosol] + H+ [cytosol] + all-D [cytosol] | several | - | - | -
T_ECOLI_1783_GALCTNLtex | galctn-L [extracellular space] ⇌ galctn-L [periplasm] | several | - | - | -
T_ECOLI_1784_GALCTNLt2pp | H+ [periplasm] + galctn-L [periplasm] → H+ [cytosol] + galctn-L [cytosol] | several | - | - | -
ijo1366_T_ECOLI_1465_ACSERtpp | O-Acetyl-L-serine [cytosol] → acser [periplasm] | several | - | - | -
ijo1366_T_ECOLI_2045_TREtex | tre [extracellular space] ⇌ tre [periplasm] | several | - | - | -
ijo1366_T_ECOLI_2003_TREptspp | Phosphoenolpyruvate [cytosol] + tre [periplasm] → Pyruvate [cytosol] + tre6p [cytosol] | several | - | - | -
ijo1366_T_ECOLI_1816_GLYBtex | glyb [extracellular space] ⇌ glyb [periplasm] | several | - | - | -
ijo1366_T_ECOLI_1568_GLYBabcpp | H2O [cytosol] + ATP [cytosol] + glyb [periplasm] → ADP [cytosol] + Phosphate [cytosol] + H+ [cytosol] + glyb [cytosol] | several | - | - | -
ijo1366_T_ECOLI_1817_GLYBt2pp | H+ [periplasm] + glyb [periplasm] → H+ [cytosol] + glyb [cytosol] | several | - | - | -
ijo1366_ECOLI_1579_LIPACabcpp_nottransport | H2O [cytosol] + ATP [cytosol] + Cold adapted KDO(2)-lipid (A) [cytosol] → ADP [cytosol] + Phosphate [cytosol] + H+ [cytosol] + lipa_cold [periplasm] | several | - | - | -
ECOLI_1931_CLIPAtex_nottransport | lipa_cold [periplasm] → lipa_cold [extracellular space] | several | - | - | -
Cold lipid A transport via ABC system (periplasm to extracellular) | H2O [cytosol] + ATP [cytosol] + lipa_cold [periplasm] → ADP [cytosol] + Phosphate [cytosol] + H+ [cytosol] + lipa_cold [extracellular space] | several | - | - | -
ijo1366_T_ECOLI_1741_FE3HOXtonex | H+ [periplasm] + fe3hox [extracellular space] → H+ [cytosol] + fe3hox [periplasm] | several | - | - | -
ijo1366_T_ECOLI_1555_FE3HOXabcpp | H2O [cytosol] + ATP [cytosol] + fe3hox [periplasm] → ADP [cytosol] + Phosphate [cytosol] + H+ [cytosol] + fe3hox [cytosol] | several | - | - | -
ijo1366_T_ECOLI_1869_PIt2rpp | Phosphate [periplasm] + H+ [periplasm] ⇌ Phosphate [cytosol] + H+ [cytosol] | several | - | - | -
ijo1366_T_ECOLI_2006_PItex | pi [extracellular space] ⇌ Phosphate [periplasm] | several | - | - | -
ijo1366_T_ECOLI_1939_MALTHXtexi | malthx [extracellular space] → malthx [periplasm] | several | - | - | -
ijo1366_T_ECOLI_1583_MALTHXabcpp | H2O [cytosol] + ATP [cytosol] + malthx [periplasm] → ADP [cytosol] + Phosphate [cytosol] + H+ [cytosol] + Maltohexaose [cytosol] | several | - | - | -
ijo1366_T_ECOLI_1688_CYTDtex | cytd [extracellular space] ⇌ cytd [periplasm] | several | - | - | -
ijo1366_T_ECOLI_1690_CYTDt2rpp | H+ [periplasm] + cytd [periplasm] ⇌ H+ [cytosol] + cytd [cytosol] | several | - | - | -
ijo1366_T_ECOLI_1689_CYTDt2pp | H+ [periplasm] + cytd [periplasm] → H+ [cytosol] + cytd [cytosol] | several | - | - | -
ijo1366_T_ECOLI_1495_ANHGMtex | anhgm [extracellular space] ⇌ anhgm [periplasm] | several | - | - | -
ijo1366_ECOLI_1496_AGMt2pp_nottransport | H+ [periplasm] + anhgm [periplasm] → H+ [cytosol] + N-Acetyl-D-glucosamine(anhydrous)N-Acetylmuramic acid [cytosol] | several | - | - | -
ijo1366_T_ECOLI_2037_TCYNTtex | tcynt [extracellular space] ⇌ tcynt [periplasm] | several | - | - | -
ijo1366_T_ECOLI_2047_TSULtex | tsul [extracellular space] ⇌ tsul [periplasm] | several | - | - | -
ijo1366_T_ECOLI_1637_TSULabcpp | H2O [cytosol] + ATP [cytosol] + tsul [periplasm] → ADP [cytosol] + Phosphate [cytosol] + H+ [cytosol] + tsul [cytosol] | several | - | - | -
ijo1366_T_ECOLI_1814_GLYALDtex | glyald [extracellular space] ⇌ glyald [periplasm] | several | - | - | -
ijo1366_T_ECOLI_1815_GLYALDtpp | glyald [periplasm] ⇌ glyald [cytosol] | several | - | - | -
ijo1366_T_ECOLI_2052_TYRtex | tyr-L [extracellular space] ⇌ tyr-L [periplasm] | several | - | - | -
ijo1366_T_ECOLI_1886_TYRt2rpp | H+ [periplasm] + tyr-L [periplasm] ⇌ H+ [cytosol] + L-Tyrosine [cytosol] | several | - | - | -
ijo1366_T_ECOLI_1834_GUAtex | gua [extracellular space] ⇌ gua [periplasm] | several | - | - | -
ijo1366_T_ECOLI_1836_GUAtpp | gua [periplasm] ⇌ gua [cytosol] | several | - | - | -
ijo1366_T_ECOLI_1835_GUAt2pp | H+ [periplasm] + gua [periplasm] → H+ [cytosol] + gua [cytosol] | several | - | - | -
ijo1366_T_ECOLI_1404_2AGPE120tipp | 2agpe120 [periplasm] → 2-Acyl-sn-glycero-3-phosphoethanolamine (n-C12:0) [cytosol] | several | - | - | -
ijo1366_T_ECOLI_1919_INStex | ins [extracellular space] ⇌ ins [periplasm] | several | - | - | -
ijo1366_T_ECOLI_1847_INSt2rpp | H+ [periplasm] + ins [periplasm] ⇌ H+ [cytosol] + ins [cytosol] | several | - | - | -
ijo1366_T_ECOLI_1846_INSt2pp | H+ [periplasm] + ins [periplasm] → H+ [cytosol] + ins [cytosol] | several | - | - | -
ijo1366_T_ECOLI_1482_DALAtex | ala-D [extracellular space] ⇌ ala-D [periplasm] | several | - | - | -
ijo1366_T_ECOLI_1483_DALAt2pp | H+ [periplasm] + ala-D [periplasm] → H+ [cytosol] + D-Alanine [cytosol] | several | - | - | -
ijo1366_T_ECOLI_1882_THYMt3pp | H+ [periplasm] + thym [cytosol] → H+ [cytosol] + thym [periplasm] | several | - | - | -
ijo1366_T_ECOLI_1492_ALLTNtex | alltn [extracellular space] ⇌ alltn [periplasm] | several | - | - | -
ijo1366_T_ECOLI_1493_ALLTNt2rpp | H+ [periplasm] + alltn [periplasm] ⇌ H+ [cytosol] + alltn [cytosol] | several | - | - | -
ijo1366_T_ECOLI_1616_PG180abcpp | H2O [cytosol] + ATP [cytosol] + Phosphatidylglycerol (dioctadecanoyl, n-C18:0) [cytosol] → ADP [cytosol] + Phosphate [cytosol] + H+ [cytosol] + pg180 [periplasm] | several | - | - | -
ijo1366_T_ECOLI_1771_G3PItex | g3pi [extracellular space] ⇌ g3pi [periplasm] | several | - | - | -
ijo1366_T_ECOLI_1562_G3PIabcpp | H2O [cytosol] + ATP [cytosol] + g3pi [periplasm] → ADP [cytosol] + Phosphate [cytosol] + H+ [cytosol] + g3pi [cytosol] | several | - | - | -
ijo1366_T_ECOLI_2038_THMtex | thm [extracellular space] ⇌ thm [periplasm] | several | - | - | -
ijo1366_T_ECOLI_1635_THMabcpp | H2O [cytosol] + ATP [cytosol] + thm [periplasm] → ADP [cytosol] + Phosphate [cytosol] + H+ [cytosol] + thm [cytosol] | several | - | - | -
ijo1366_T_ECOLI_1462_ACNAMtex | acnam [extracellular space] ⇌ acnam [periplasm] | several | - | - | -
ijo1366_T_ECOLI_1463_ACNAMt2pp | H+ [periplasm] + acnam [periplasm] → H+ [cytosol] + acnam [cytosol] | several | - | - | -
ijo1366_T_ECOLI_1980_NMNtex | nmn [extracellular space] ⇌ nmn [periplasm] | several | - | - | -
ijo1366_T_ECOLI_1899_NMNt7pp | H2O [cytosol] + nmn [periplasm] → H+ [cytosol] + ribose-5-phosphate [cytosol] + Nicotinamide [cytosol] | several | - | - | -
ijo1366_T_ECOLI_1981_NMNPtpp | nmn [periplasm] → Nicotinamide ribonucleotide [cytosol] | several | - | - | -
ijo1366_T_ECOLI_1611_PG120abcpp | H2O [cytosol] + ATP [cytosol] + Phosphatidylglycerol (didodecanoyl, n-C12:0) [cytosol] → ADP [cytosol] + Phosphate [cytosol] + H+ [cytosol] + pg120 [periplasm] | several | - | - | -
ijo1366_T_ECOLI_2059_UDPGLCURtex | udpglcur [extracellular space] ⇌ udpglcur [periplasm] | several | - | - | -
T_ECOLI_270_DM_5DRIB | 5'-deoxyribose [cytosol] → 5'-deoxyribose [extracellular space] | several | - | - | -
ijo1366_T_ECOLI_2072_XYLtex | xyl-D [extracellular space] ⇌ xyl-D [periplasm] | several | - | - | -
ijo1366_T_ECOLI_1640_XYLabcpp | H2O [cytosol] + ATP [cytosol] + xyl-D [periplasm] → ADP [cytosol] + Phosphate [cytosol] + H+ [cytosol] + xyl-D [cytosol] | several | - | - | -
ijo1366_T_ECOLI_1894_XYLt2pp | H+ [periplasm] + xyl-D [periplasm] → H+ [cytosol] + xyl-D [cytosol] | several | - | - | -
ijo1366_T_ECOLI_1411_2AGPG120tipp | 2agpg120 [periplasm] → 2-Acyl-sn-glycero-3-phosphoglycerol (n-C12:0) [cytosol] | several | - | - | -
ijo1366_T_ECOLI_2004_PHEtex | phe-L [extracellular space] ⇌ phe-L [periplasm] | several | - | - | -
ijo1366_T_ECOLI_1868_PHEt2rpp | phe-L [periplasm] + H+ [periplasm] ⇌ L-Phenylalanine [cytosol] + H+ [cytosol] | several | - | - | -
ijo1366_ECOLI_2055_UDCPPtppi_nottransport | udcpp [periplasm] → Undecaprenylphosphate [cytosol] | several | - | - | -
ijo1366_T_ECOLI_1825_GLYCLTtex | glyclt [extracellular space] ⇌ glyclt [periplasm] | several | - | - | -
ijo1366_T_ECOLI_1943_MANtex | man [extracellular space] ⇌ man [periplasm] | several | - | - | -
ijo1366_T_ECOLI_1944_MANptspp | Phosphoenolpyruvate [cytosol] + man [periplasm] → Pyruvate [cytosol] + man6p [cytosol] | several | - | - | -
ijo1366_T_ECOLI_1698_DDCAtexi | ddca [extracellular space] → ddca [periplasm] | several | - | - | -
ijo1366_ECOLI_1530_FACOAL120t2pp_nottransport | ATP [cytosol] + CoA [cytosol] + H+ [periplasm] + ddca [periplasm] → PPi [cytosol] + AMP [cytosol] + H+ [cytosol] + ddcacoa [cytosol] | several | - | - | -
ijo1366_T_ECOLI_1467_ADEtex | ade [extracellular space] ⇌ ade [periplasm] | several | - | - | -
ijo1366_T_ECOLI_1468_ADEt2rpp | H+ [periplasm] + ade [periplasm] ⇌ H+ [cytosol] + Adenine [cytosol] | several | - | - | -
ijo1366_T_ECOLI_1733_FE2tex | fe2 [extracellular space] ⇌ Fe2+ [periplasm] | several | - | - | -
ijo1366_T_ECOLI_1551_FE2abcpp | H2O [cytosol] + ATP [cytosol] + Fe2+ [periplasm] → ADP [cytosol] + Phosphate [cytosol] + Fe2+ [cytosol] + H+ [cytosol] | several | - | - | -
ijo1366_T_ECOLI_1732_FE2t3pp | Fe2+ [cytosol] + H+ [periplasm] → Fe2+ [periplasm] + H+ [cytosol] | several | - | - | -
ijo1366_T_ECOLI_1735_FE2t2pp | Fe2+ [periplasm] + H+ [periplasm] → Fe2+ [cytosol] + H+ [cytosol] | several | - | - | -
ijo1366_T_ECOLI_1734_FE2tpp | Fe2+ [periplasm] → Fe2+ [cytosol] | several | - | - | -
ijo1366_T_ECOLI_1829_GSNtex | gsn [extracellular space] ⇌ gsn [periplasm] | several | - | - | -
ijo1366_T_ECOLI_1830_GSNt2pp | H+ [periplasm] + gsn [periplasm] → H+ [cytosol] + gsn [cytosol] | several | - | - | -
ijo1366_T_ECOLI_2068_XANtex | xan [extracellular space] ⇌ xan [periplasm] | several | - | - | -
ijo1366_T_ECOLI_1892_XANt2pp | H+ [periplasm] + xan [periplasm] → H+ [cytosol] + xan [cytosol] | several | - | - | -
ijo1366_T_ECOLI_2069_XANtpp | xan [periplasm] ⇌ xan [cytosol] | several | - | - | -
ijo1366_T_ECOLI_2054_UACGAMtex | uacgam [extracellular space] ⇌ uacgam [periplasm] | several | - | - | -
ijo1366_T_ECOLI_1699_DGMPtex | dgmp [extracellular space] ⇌ dGMP [periplasm] | several | - | - | -
ijo1366_T_ECOLI_1767_G1Ptex | g1p [extracellular space] ⇌ g1p [periplasm] | several | - | - | -
ijo1366_T_ECOLI_1623_PGP180abcpp | H2O [cytosol] + ATP [cytosol] + Phosphatidylglycerophosphate (dioctadecanoyl, n-C18:0) [cytosol] → ADP [cytosol] + Phosphate [cytosol] + H+ [cytosol] + pgp180 [periplasm] | several | - | - | -
ijo1366_T_ECOLI_1643_BUTtex | but [extracellular space] ⇌ but [periplasm] | several | - | - | -
ijo1366_T_ECOLI_1644_BUTt2rpp | H+ [periplasm] + but [periplasm] ⇌ H+ [cytosol] + but [cytosol] | several | - | - | -
ijo1366_T_ECOLI_1600_PA160abcpp | H2O [cytosol] + ATP [cytosol] + 1,2-dihexadecanoyl-sn-glycerol 3-phosphate [cytosol] → ADP [cytosol] + Phosphate [cytosol] + H+ [cytosol] + pa160 [periplasm] | several | - | - | -
ijo1366_T_ECOLI_1945_MAN6Ptex | man6p [extracellular space] ⇌ man6p [periplasm] | several | - | - | -
ijo1366_T_ECOLI_1946_MAN6Pt6_2pp | 2 Phosphate [cytosol] + man6p [periplasm] → 2 Phosphate [periplasm] + man6p [cytosol] | several | - | - | -
ijo1366_T_ECOLI_2013_PROtex | pro-L [extracellular space] ⇌ pro-L [periplasm] | several | - | - | -
ijo1366_T_ECOLI_1627_PROabcpp | H2O [cytosol] + ATP [cytosol] + pro-L [periplasm] → ADP [cytosol] + Phosphate [cytosol] + H+ [cytosol] + L-Proline [cytosol] | several | - | - | -
ijo1366_T_ECOLI_2008_PPAtex | ppa [extracellular space] ⇌ ppa [periplasm] | several | - | - | -
ijo1366_T_ECOLI_2036_TAURtex | taur [extracellular space] ⇌ taur [periplasm] | several | - | - | -
ijo1366_T_ECOLI_1634_TAURabcpp | H2O [cytosol] + ATP [cytosol] + taur [periplasm] → ADP [cytosol] + Phosphate [cytosol] + H+ [cytosol] + taur [cytosol] | several | - | - | -
ijo1366_T_ECOLI_1930_LEUtex | leu-L [extracellular space] ⇌ leu-L [periplasm] | several | - | - | -
ijo1366_T_ECOLI_1578_LEUabcpp | H2O [cytosol] + ATP [cytosol] + leu-L [periplasm] → ADP [cytosol] + Phosphate [cytosol] + H+ [cytosol] + L-Leucine [cytosol] | several | - | - | -
ijo1366_T_ECOLI_1854_LEUt2rpp | H+ [periplasm] + leu-L [periplasm] ⇌ H+ [cytosol] + L-Leucine [cytosol] | several | - | - | -
ijo1366_T_ECOLI_1982_NOtex | no [extracellular space] ⇌ no [periplasm] | several | - | - | -
ijo1366_T_ECOLI_1983_NOtpp | no [periplasm] ⇌ no [cytosol] | several | - | - | -
ijo1366_T_ECOLI_1409_2AGPE180tipp | 2agpe180 [periplasm] → 2-Acyl-sn-glycero-3-phosphoethanolamine (n-C18:0) [cytosol] | several | - | - | -
ijo1366_T_ECOLI_1669_CPGNtonex | H+ [periplasm] + cpgn [extracellular space] → H+ [cytosol] + cpgn [periplasm] | several | - | - | -
ijo1366_T_ECOLI_1541_CPGNabcpp | H2O [cytosol] + ATP [cytosol] + cpgn [periplasm] → ADP [cytosol] + Phosphate [cytosol] + H+ [cytosol] + cpgn [cytosol] | several | - | - | -
ijo1366_T_ECOLI_1715_DTMPtex | dtmp [extracellular space] ⇌ dtmp [periplasm] | several | - | - | -
ECOLI_1720_ENLIPAtex_nottransport | enlipa [periplasm] → enlipa [extracellular space] | several | - | - | -
ijo1366_T_ECOLI_1484_ALAtex | ala-L [extracellular space] ⇌ L-Alanine [periplasm] | several | - | - | -
ijo1366_T_ECOLI_1486_ALAt2pp | L-Alanine [periplasm] + H+ [periplasm] → L-Alanine [cytosol] + H+ [cytosol] | several | - | - | -
ijo1366_T_ECOLI_1485_ALAabcpp | H2O [cytosol] + ATP [cytosol] + L-Alanine [periplasm] → ADP [cytosol] + Phosphate [cytosol] + L-Alanine [cytosol] + H+ [cytosol] | several | - | - | -
ijo1366_T_ECOLI_1958_MNtex | mn2 [extracellular space] ⇌ mn2 [periplasm] | several | - | - | -
ijo1366_T_ECOLI_1959_MN2tpp | mn2 [periplasm] → Manganese [cytosol] | several | - | - | -
ijo1366_T_ECOLI_1861_MN2t3pp | Manganese [cytosol] + H+ [periplasm] → mn2 [periplasm] + H+ [cytosol] | several | - | - | -
ijo1366_T_ECOLI_1862_MNt2pp | mn2 [periplasm] + H+ [periplasm] → Manganese [cytosol] + H+ [cytosol] | several | - | - | -
ijo1366_T_ECOLI_1748_FEOXAMtonex | H+ [periplasm] + feoxam [extracellular space] → H+ [cytosol] + feoxam [periplasm] | several | - | - | -
ijo1366_T_ECOLI_1558_FEOXAMabcpp | H2O [cytosol] + ATP [cytosol] + feoxam [periplasm] → ADP [cytosol] + Phosphate [cytosol] + H+ [cytosol] + Generic ferrioxamine-Fe-III [cytosol] | several | - | - | -
ijo1366_T_ECOLI_1808_GLUtex | glu-L [extracellular space] ⇌ glu-L [periplasm] | several | - | - | -
ijo1366_T_ECOLI_1567_GLUabcpp | H2O [cytosol] + ATP [cytosol] + glu-L [periplasm] → ADP [cytosol] + Phosphate [cytosol] + L-Glutamate [cytosol] + H+ [cytosol] | several | - | - | -
ijo1366_T_ECOLI_1408_2AGPE161tipp | 2agpe161 [periplasm] → 2-Acyl-sn-glycero-3-phosphoethanolamine (n-C16:1) [cytosol] | several | - | - | -
ijo1366_T_ECOLI_1848_Kt3pp | H+ [periplasm] + K+ [cytosol] → H+ [cytosol] + k [periplasm] | several | - | - | -
ijo1366_T_ECOLI_1614_PG160abcpp | H2O [cytosol] + ATP [cytosol] + Phosphatidylglycerol (dihexadecanoyl, n-C16:0) [cytosol] → ADP [cytosol] + Phosphate [cytosol] + H+ [cytosol] + pg160 [periplasm] | several | - | - | -
ijo1366_T_ECOLI_1999_PACALDtex | pacald [extracellular space] ⇌ pacald [periplasm] | several | - | - | -
ijo1366_T_ECOLI_1867_PACALDt2rpp | H+ [periplasm] + pacald [periplasm] ⇌ H+ [cytosol] + pacald [cytosol] | several | - | - | -
ijo1366_T_ECOLI_1478_AKGtex | akg [extracellular space] ⇌ akg [periplasm] | several | - | - | -
ijo1366_T_ECOLI_1479_AKGt2rpp | akg [periplasm] + H+ [periplasm] ⇌ 2-Oxoglutarate [cytosol] + H+ [cytosol] | several | - | - | -
ijo1366_T_ECOLI_1605_PE140abcpp | H2O [cytosol] + ATP [cytosol] + Phosphatidylethanolamine (ditetradecanoyl, n-C14:0) [cytosol] → ADP [cytosol] + Phosphate [cytosol] + H+ [cytosol] + pe140 [periplasm] | several | - | - | -
ijo1366_T_ECOLI_1446_ACtex | ac [extracellular space] ⇌ ac [periplasm] | several | - | - | -
ijo1366_T_ECOLI_2021_RMNtex | rmn [extracellular space] ⇌ rmn [periplasm] | several | - | - | -
ijo1366_T_ECOLI_1875_RMNtpp | H+ [periplasm] + rmn [periplasm] → H+ [cytosol] + rmn [cytosol] | several | - | - | -
ijo1366_T_ECOLI_1736_FE3tex | fe3 [extracellular space] ⇌ fe3 [periplasm] | several | - | - | -
ijo1366_T_ECOLI_1552_FE3abcpp | H2O [cytosol] + ATP [cytosol] + fe3 [periplasm] → ADP [cytosol] + Phosphate [cytosol] + H+ [cytosol] + fe3 [cytosol] | several | - | - | -
ijo1366_T_ECOLI_1488_ALAALAtex | alaala [extracellular space] ⇌ alaala [periplasm] | several | - | - | -
ijo1366_T_ECOLI_1489_ALAALAabcpp | H2O [cytosol] + ATP [cytosol] + alaala [periplasm] → ADP [cytosol] + Phosphate [cytosol] + H+ [cytosol] + alaala [cytosol] | several | - | - | -
ijo1366_T_ECOLI_1960_MNLtex | mnl [extracellular space] ⇌ mnl [periplasm] | several | - | - | -
ijo1366_T_ECOLI_1961_MNLptspp | Phosphoenolpyruvate [cytosol] + mnl [periplasm] → Pyruvate [cytosol] + mnl1p [cytosol] | several | - | - | -
ijo1366_T_ECOLI_1661_CO2tex | co2 [extracellular space] ⇌ co2 [periplasm] | several | - | - | -
ijo1366_T_ECOLI_1399_23CUMPtex | 23cump [extracellular space] ⇌ 23cump [periplasm] | several | - | - | -
ijo1366_ECOLI_1498_AGM4Pt2pp_nottransport | H+ [periplasm] + anhgm4p [periplasm] → H+ [cytosol] + N-Acetyl-D-glucosamine(anhydrous)N-Acetylmuramyl-tetrapeptide [cytosol] | several | - | - | -
ijo1366_T_ECOLI_1694_DCAtex | dca [extracellular space] ⇌ dca [periplasm] | several | - | - | -
ijo1366_ECOLI_1529_FACOAL100t2pp_nottransport | ATP [cytosol] + CoA [cytosol] + H+ [periplasm] + dca [periplasm] → PPi [cytosol] + AMP [cytosol] + H+ [cytosol] + Decanoyl-CoA [cytosol] | several | - | - | -
ijo1366_T_ECOLI_1454_ACGAL1Ptex | acgal1p [extracellular space] ⇌ acgal1p [periplasm] | several | - | - | -
ijo1366_T_ECOLI_1768_G3PCtex | g3pc [extracellular space] ⇌ g3pc [periplasm] | several | - | - | -
ijo1366_T_ECOLI_1559_G3PCabcpp | H2O [cytosol] + ATP [cytosol] + g3pc [periplasm] → ADP [cytosol] + Phosphate [cytosol] + H+ [cytosol] + g3pc [cytosol] | several | - | - | -
ijo1366_T_ECOLI_1500_ARBtex | arab-L [extracellular space] ⇌ arab-L [periplasm] | several | - | - | -
ijo1366_T_ECOLI_1502_ARBt2rpp | H+ [periplasm] + arab-L [periplasm] ⇌ H+ [cytosol] + arab-L [cytosol] | several | - | - | -
ijo1366_T_ECOLI_1499_ARBt3ipp | H+ [periplasm] + arab-L [cytosol] → H+ [cytosol] + arab-L [periplasm] | several | - | - | -
ijo1366_T_ECOLI_1501_ARBabcpp | H2O [cytosol] + ATP [cytosol] + arab-L [periplasm] → ADP [cytosol] + Phosphate [cytosol] + H+ [cytosol] + arab-L [cytosol] | several | - | - | -
T_ECOLI_1503_ARBTNtonex | H+ [periplasm] + arbtn [extracellular space] → H+ [cytosol] + arbtn [periplasm] | several | - | - | -
T_ECOLI_1504_ARBTNabcpp | H2O [cytosol] + ATP [cytosol] + arbtn [periplasm] → ADP [cytosol] + Phosphate [cytosol] + H+ [cytosol] + arbtn [cytosol] | several | - | - | -
ijo1366_T_ECOLI_1449_ACACtex | acac [extracellular space] ⇌ acac [periplasm] | several | - | - | -
ijo1366_T_ECOLI_1450_ACACt2pp | H+ [periplasm] + acac [periplasm] ⇌ H+ [cytosol] + acac [cytosol] | several | - | - | -
ijo1366_T_ECOLI_1601_PA161abcpp | H2O [cytosol] + ATP [cytosol] + 1,2-dihexadec-9-enoyl-sn-glycerol 3-phosphate [cytosol] → ADP [cytosol] + Phosphate [cytosol] + H+ [cytosol] + pa161 [periplasm] | several | - | - | -
ijo1366_T_ECOLI_1518_ASPtex | asp-L [extracellular space] ⇌ asp-L [periplasm] | several | - | - | -
ijo1366_T_ECOLI_1520_ASPt2_3pp | asp-L [periplasm] + 3 H+ [periplasm] → L-Aspartate [cytosol] + 3 H+ [cytosol] | several | - | - | -
ijo1366_ASPt2pp_copy2 | asp-L [periplasm] + H+ [periplasm] ⇌ L-Aspartate [cytosol] + H+ [cytosol] | several | - | - | -
ijo1366_T_ECOLI_1522_ASPt2pp | asp-L [periplasm] + H+ [periplasm] → L-Aspartate [cytosol] + H+ [cytosol] | several | - | - | -
ijo1366_T_ECOLI_1519_ASPt2_2pp | asp-L [periplasm] + 2 H+ [periplasm] → L-Aspartate [cytosol] + 2 H+ [cytosol] | several | - | - | -
ijo1366_T_ECOLI_1521_ASPabcpp | H2O [cytosol] + ATP [cytosol] + asp-L [periplasm] → ADP [cytosol] + Phosphate [cytosol] + L-Aspartate [cytosol] + H+ [cytosol] | several | - | - | -
T_ECOLI_1953_METSOX1tex | metsox-S-L [extracellular space] ⇌ metsox-S-L [periplasm] | several | - | - | -
T_ECOLI_1590_METSOX1abcpp | H2O [cytosol] + ATP [cytosol] + metsox-S-L [periplasm] → ADP [cytosol] + Phosphate [cytosol] + H+ [cytosol] + metsox-S-L [cytosol] | several | - | - | -
ijo1366_T_ECOLI_1620_PGP141abcpp | H2O [cytosol] + ATP [cytosol] + Phosphatidylglycerophosphate (ditetradec-7-enoyl, n-C14:1) [cytosol] → ADP [cytosol] + Phosphate [cytosol] + H+ [cytosol] + pgp141 [periplasm] | several | - | - | -
ijo1366_T_ECOLI_1923_D_LACtex | D-Lactate [extracellular space] ⇌ lac-D [periplasm] | several | - | - | -
ijo1366_T_ECOLI_1850_D_LACt2pp | H+ [periplasm] + lac-D [periplasm] ⇌ H+ [cytosol] + lac-D [cytosol] | several | - | - | -
ijo1366_T_ECOLI_1431_34dhpactex | 34dhpac [extracellular space] ⇌ 34dhpac [periplasm] | several | - | - | -
ijo1366_T_ECOLI_1679_CUtex | cu [extracellular space] ⇌ cu [periplasm] | several | - | - | -
ijo1366_T_ECOLI_1386_12DGR180tipp | 12dgr180 [periplasm] → 1,2-Diacyl-sn-glycerol (dioctadecanoyl, n-C18:0) [cytosol] | several | - | - | -
ijo1366_T_ECOLI_1405_2AGPE140tipp | 2agpe140 [periplasm] → 2-Acyl-sn-glycero-3-phosphoethanolamine (n-C14:0) [cytosol] | several | - | - | -
ijo1366_T_ECOLI_1645_BUTSO3tex | butso3 [extracellular space] ⇌ butso3 [periplasm] | several | - | - | -
ijo1366_T_ECOLI_1523_BUTSO3abcpp | H2O [cytosol] + ATP [cytosol] + butso3 [periplasm] → ADP [cytosol] + Phosphate [cytosol] + H+ [cytosol] + Butanesulfonate [cytosol] | several | - | - | -
ijo1366_T_ECOLI_1716_DUMPtex | dump [extracellular space] ⇌ dump [periplasm] | several | - | - | -
ijo1366_T_ECOLI_1993_OCDCAtexi | ocdca [extracellular space] → ocdca [periplasm] | several | - | - | -
ijo1366_ECOLI_1534_FACOAL180t2pp_nottransport | ATP [cytosol] + CoA [cytosol] + H+ [periplasm] + ocdca [periplasm] → PPi [cytosol] + AMP [cytosol] + H+ [cytosol] + stcoa [cytosol] | several | - | - | -
ijo1366_T_ECOLI_2042_THMDtex | thymd [extracellular space] ⇌ thymd [periplasm] | several | - | - | -
ijo1366_T_ECOLI_1883_THMDt2pp | H+ [periplasm] + thymd [periplasm] → H+ [cytosol] + thymd [cytosol] | several | - | - | -
ijo1366_T_ECOLI_1884_THMDt2rpp | H+ [periplasm] + thymd [periplasm] ⇌ H+ [cytosol] + thymd [cytosol] | several | - | - | -
3-hydroxypropionate transport via diffusion (extracellular to periplasm) | 3-Hydroxypropanoate; C01013 [extracellular space] ⇌ 3-Hydroxypropanoate; C01013 [periplasm] | several | - | - | -
3-hydroxypropionate transport via proton symport (periplasm) | H+ [cytosol] + 3hpp [cytosol] → 3-Hydroxypropanoate; C01013 [periplasm] + H+ [periplasm] | several | - | - | -
5-Methylthio-D-ribose transport via proton diffusion (extracellular to periplasm) | 5-Methylthio-D-ribose; C03089 [extracellular space] ⇌ 5-Methylthio-D-ribose; C03089 [periplasm] | several | - | - | -
5-Methylthio-D-ribose transport via proton symport (periplasm) | H+ [cytosol] + 5mtr [cytosol] → 5-Methylthio-D-ribose; C03089 [periplasm] + H+ [periplasm] | several | - | - | -
Arabinose modified core oligosaccharide lipid A transport via ABC system (periplasm to extracellular) | H2O [cytosol] + ATP [cytosol] + acolipa [periplasm] → ADP [cytosol] + Phosphate [cytosol] + H+ [cytosol] + acolipa [extracellular space] | several | - | - | -
Aerobactin transport via ton system (extracellular) | H+ [periplasm] + Aerobactin [extracellular space] → H+ [cytosol] + Aerobactin [periplasm] | several | - | - | -
Aerobactin transport via ABC system (periplasm) | H2O [cytosol] + ATP [cytosol] + Aerobactin [periplasm] → ADP [cytosol] + Phosphate [cytosol] + H+ [cytosol] + Aerobactin [cytosol] | several | - | - | -
Arbutin transport via diffusion (extracellular to periplasm) | Arbutin; C06186 [extracellular space] → Arbutin; C06186 [periplasm] | several | - | - | -
Arbutin transport via PEP:Pyr PTS (periplasm) | Phosphoenolpyruvate [cytosol] + Arbutin; C06186 [periplasm] → Pyruvate [cytosol] + arbt6p [cytosol] | several | - | - | -
Biotin transport via diffusion (extracellular to periplasm) | Biotin; C00120 [extracellular space] ⇌ Biotin; C00120 [periplasm] | several | - | - | -
Biotin transport via proton symport (periplasm) | H+ [periplasm] + Biotin; C00120 [periplasm] → H+ [cytosol] + btn [cytosol] | several | - | - | -
Chitobiose transport via diffusion (extracellular to periplasm) | N,N'-diacetylchitobiose; C01674 [extracellular space] ⇌ N,N'-diacetylchitobiose; C01674 [periplasm] | several | - | - | -
Chitobiose transport via PEP:Pyr PTS (periplasm) | Phosphoenolpyruvate [cytosol] + N,N'-diacetylchitobiose; C01674 [periplasm] → Pyruvate [cytosol] + Diacetylchitobiose-6-phosphate [cytosol] | several | - | - | -
Chloride (Cl-1) transport via diffusion (extracellular to periplasm) | Chloride; C00698 [extracellular space] ⇌ Chloride; C00698 [periplasm] | several | - | - | -
Chloride transport out via proton antiport (2:1) (periplasm) | H+ [cytosol] + 2 Chloride; C00698 [periplasm] → H+ [periplasm] + 2 cl [cytosol] | several | - | - | -
Core oligosaccharide lipid A diphosphate transport via ABC system (periplasm to extracellular) | H2O [cytosol] + ATP [cytosol] + Core oligosaccharide lipid A diphosphate [periplasm] → ADP [cytosol] + Phosphate [cytosol] + H+ [cytosol] + Core oligosaccharide lipid A diphosphate [extracellular space] | several | - | - | -
Enterobacterial common antigen (x4) core oligosaccharide lipid A transport via ABC system (periplasm to extracellular) | H2O [cytosol] + ATP [cytosol] + eca4colipa [periplasm] → ADP [cytosol] + Phosphate [cytosol] + H+ [cytosol] + eca4colipa [extracellular space] | several | - | - | -
Phosphoethanolamine lipid A transport via ABC system (periplasm to extracellular) | H2O [cytosol] + ATP [cytosol] + enlipa [periplasm] → ADP [cytosol] + Phosphate [cytosol] + H+ [cytosol] + enlipa [extracellular space] | several | - | - | -
Fe(III)hydroxamate unloaded secretion | H+ [periplasm] + fe3hox-un [cytosol] → H+ [cytosol] + fe3hox-un [periplasm] | several | - | - | -
Ferrichrome (minus Fe) secretion (to periplasm) | H+ [periplasm] + fecrm-un [cytosol] → H+ [cytosol] + fecrm-un [periplasm] | several | - | - | -
Ferroxamine (minus Fe3) secretion (to periplasm) | H+ [periplasm] + feoxam-un [cytosol] → H+ [cytosol] + feoxam-un [periplasm] | several | - | - | -
L-galactonate transport via diffusion (extracellular to periplasm) | L-Galactonate; C15930 [extracellular space] ⇌ L-Galactonate; C15930 [periplasm] | several | - | - | -
L-galactonate transport via proton symport (periplasm) | H+ [periplasm] + L-Galactonate; C15930 [periplasm] → H+ [cytosol] + galctn-L [cytosol] | several | - | - | -
L-alanyl-D-glutamate transport via diffusion (extracellular to periplasm) | L-alanine-D-glutamate [extracellular space] ⇌ L-alanine-D-glutamate [periplasm] | several | - | - | -
L-alanyl-D-glutamate transport in via proton symport (periplasm) | H+ [periplasm] + L-alanine-D-glutamate [periplasm] → H+ [cytosol] + L-alanine-D-glutamate [cytosol] | several | - | - | -
L-alanyl-L-glutamate transport via diffusion (extracellular to periplasm) | L-alanine-L-glutamate [extracellular space] ⇌ L-alanine-L-glutamate [periplasm] | several | - | - | -
L-alanyl-L-glutamate transport in via proton symport (periplasm) | H+ [periplasm] + L-alanine-L-glutamate [periplasm] → H+ [cytosol] + L-alanine-L-glutamate [cytosol] | several | - | - | -
Lipoate transport via diffusion (extracellular to periplasm) | Lipoate; C00725 [extracellular space] ⇌ Lipoate; C00725 [periplasm] | several | - | - | -
Lipoate transport via proton symport (periplasm) | H+ [periplasm] + Lipoate; C00725 [periplasm] → H+ [cytosol] + lipoate [cytosol] | several | - | - | -
Methanol transport via diffusion (extracellular to periplasm) | Methanol; C00132 [extracellular space] ⇌ Methanol; C00132 [periplasm] | several | - | - | -
Methanol reversible transport via diffusion (periplasm) | Methanol; C00132 [periplasm] ⇌ meoh [cytosol] | several | - | - | -
L-methionine S-oxide diffusion (extracellular) | metsox_S__L_e; L-Methionine Sulfoxide [extracellular space] ⇌ metsox_S__L_p; L-Methionine Sulfoxide [periplasm] | several | - | - | -
L-methionine S-oxide transport via ABC system (periplasm) | H2O [cytosol] + ATP [cytosol] + metsox_S__L_p; L-Methionine Sulfoxide [periplasm] → ADP [cytosol] + Phosphate [cytosol] + H+ [cytosol] + metsox-S-L [cytosol] | several | - | - | -
Murein polymerizing transglycosylase | 2 uaagmda [cytosol] → 2 H+ [cytosol] + 2 udcpdp [cytosol] + murein5p5p [periplasm] | several | - | - | -
Pyridoxamine transport via diffusion (extracellular) | Pyridoxamine; C00534 [extracellular space] ⇌ Pyridoxamine; C00534 [periplasm] | several | - | - | -
Pyridoxamine import | Pyridoxamine; C00534 [periplasm] → pydam [cytosol] | several | - | - | -
Pyridoxine transport via diffusion (extracellular) | Pyridoxine; C00314 [extracellular space] ⇌ Pyridoxine; C00314 [periplasm] | several | - | - | -
Pyridoxine import | Pyridoxine; C00314 [periplasm] → pydxn [cytosol] | several | - | - | -
Pyridoxal transport via diffusion (extracellular) | Pyridoxal; C00250 [extracellular space] ⇌ Pyridoxal; C00250 [periplasm] | several | - | - | -
Pyridoxal import | Pyridoxal; C00250 [periplasm] → pydx [cytosol] | several | - | - | -
Quinate transport via diffusion (extracellular to periplasm) | Quinate; C00296 [extracellular space] ⇌ Quinate; C00296 [periplasm] | several | - | - | -
Quinate transport (periplasm) | Quinate; C00296 [periplasm] ⇌ quin [cytosol] | several | - | - | -
D-tartrate transport via diffusion (extracellular to periplasm) | D-tartrate; C02107 [extracellular space] ⇌ D-tartrate; C02107 [periplasm] | several | - | - | -
D-tartrate transport via proton symport (3 H) (periplasm) | 3 H+ [periplasm] + D-tartrate; C02107 [periplasm] → 3 H+ [cytosol] + tartr-D [cytosol] | several | - | - | -
ijo1366_T_ECOLI_1526_CD2abcpp | H2O [cytosol] + ATP [cytosol] + cd2 [cytosol] → ADP [cytosol] + Phosphate [cytosol] + H+ [cytosol] + cd2 [periplasm] | several | - | - | -
ijo1366_T_ECOLI_1653_CD2tpp | cd2 [periplasm] → cd2 [cytosol] | several | - | - | -
ijo1366_T_ECOLI_1651_CD2t3pp | H+ [periplasm] + cd2 [cytosol] → H+ [cytosol] + cd2 [periplasm] | several | - | - | -
ijo1366_T_ECOLI_1672_CRNt8pp | crn [periplasm] + crn-D [cytosol] → crn [cytosol] + crn-D [periplasm] | several | - | - | -
ijo1366_T_ECOLI_1542_CRNDabcpp | H2O [cytosol] + ATP [cytosol] + crn-D [periplasm] → ADP [cytosol] + Phosphate [cytosol] + H+ [cytosol] + crn-D [cytosol] | several | - | - | -
ijo1366_T_ECOLI_1670_CRNDt2rpp | H+ [periplasm] + crn-D [periplasm] ⇌ H+ [cytosol] + crn-D [cytosol] | several | - | - | -
Chloramphenicol transport via diffusion (extracellular to periplasm) | Chloramphenicol; C00918 [extracellular space] ⇌ Chloramphenicol; C00918 [periplasm] | several | - | - | -
Chloramphenicol transport via TolC system | H+ [periplasm] + Chloramphenicol; C00918 [periplasm] → H+ [cytosol] + Chloramphenicol; C00918 [extracellular space] | several | - | - | -
Doxorubicin transport via diffusion (extracellular to periplasm) | Doxorubicin; C01661 [extracellular space] ⇌ Doxorubicin; C01661 [periplasm] | several | - | - | -
Doxorubicin transport via TolC system | H+ [periplasm] + Doxorubicin; C01661 [periplasm] → H+ [cytosol] + Doxorubicin; C01661 [extracellular space] | several | - | - | -
Fusidic acid transport via diffusion (extracellular to periplasm) | Fusidic acid; C06694 [extracellular space] ⇌ Fusidic acid; C06694 [periplasm] | several | - | - | -
Fusidic acid transport via TolC system | H+ [periplasm] + Fusidic acid; C06694 [periplasm] → H+ [cytosol] + Fusidic acid; C06694 [extracellular space] | several | - | - | -
Minocycline transport via diffusion (extracellular to periplasm) | Minocycline; C07225 [extracellular space] ⇌ Minocycline; C07225 [periplasm] | several | - | - | -
Minocycline transport via TolC system | H+ [periplasm] + Minocycline; C07225 [periplasm] → H+ [cytosol] + Minocycline; C07225 [extracellular space] | several | - | - | -
Novobiocin transport via diffusion (extracellular to periplasm) | Novobiocin; C05080 [extracellular space] ⇌ Novobiocin; C05080 [periplasm] | several | - | - | -
Novobiocin transport via TolC system | H+ [periplasm] + Novobiocin; C05080 [periplasm] → H+ [cytosol] + Novobiocin; C05080 [extracellular space] | several | - | - | -
Rifampin transport via diffusion (extracellular to periplasm) | Rifampin; C06688 [extracellular space] ⇌ Rifampin; C06688 [periplasm] | several | - | - | -
Rifampin transport via TolC system | H+ [periplasm] + Rifampin; C06688 [periplasm] → H+ [cytosol] + Rifampin; C06688 [extracellular space] | several | - | - | -
Tetracycline transport via diffusion (extracellular to periplasm) | Tetracycline; C06570 [extracellular space] ⇌ Tetracycline; C06570 [periplasm] | several | - | - | -
Tetracycline transport via TolC system | H+ [periplasm] + Tetracycline; C06570 [periplasm] → H+ [cytosol] + Tetracycline; C06570 [extracellular space] | several | - | - | -

Subsystem: Transport